AGORA2 Streptococcus agalactiae LMG 14609: O-glycan degradation
Organism: Streptococcus agalactiae LMG 14609
4 reactions and 1 gene.

1. GD1b synthase (GD1BS)
   CMP-N-acetyl-beta-neuraminate(2-) + ganglioside GM1 <=> CMP + GD1b + H+  (cytosol)
   Genes: SAG0135_RS22280

2. GD2 synthase (GD2S)
   N-Acetyl-D-galactosaminyl-1,4-beta-N-acetylneuraminyl-2,3-alpha-D- galactosyl-1,4-beta-D-glucosylceramide + CMP-N-acetyl-beta-neuraminate(2-) <=> CMP + GD2 + H+  (cytosol)
   Genes: SAG0135_RS22280

3. GQ1 synthase (GQ1S)
   CMP-N-acetyl-beta-neuraminate(2-) + GT1a <=> CMP + GQ1 + H+  (cytosol)
   Genes: SAG0135_RS22280

4. GT1b synthase (GT1BS)
   CMP-N-acetyl-beta-neuraminate(2-) + N-acetylneuraminosyl-D-galactosyl-N-acetyl-D-galactosaminyl-(N-acetylneuraminosyl)-D-galactosyl-D-glucosylceramide dianion <=> CMP + GT1b + H+  (cytosol)
   Genes: SAG0135_RS22280